One subsystem of AGORA2 Acinetobacter baumannii NIPH 190, a genome-scale metabolic model of Acinetobacter baumannii NIPH 190, version 2.01: 9 reactions and 16 genes.

1. 5 carboxymethyl 2 hydroxymuconate delta isomerase, EC 5.3.3.10
   5-Carboxymethyl-2-hydroxymuconate <-> 5-Carboxy-2-oxohept-3-enedioate  (cytosol)
   Genes: F962_RS12560

2. Arogenate dehydrogenase (NAD+), EC 1.3.1.43
   L-Arogenate + Nicotinamide adenine dinucleotide <-> Carbon dioxide + Nicotinamide adenine dinucleotide - reduced + L-tyrosine  (cytosol)
   Genes: 1217640.3.1270_23.peg

3. Tyrosine Transaminase, EC 2.6.1.1, 2.6.1.5, 2.6.1.57, 2.6.1.9
   2-Oxoglutarate + L-tyrosine <-> 3-(4-hydroxyphenyl)pyruvate + L-glutamate  (cytosol)
   Genes: 1217640.3.122_21.peg or 1217640.3.1250_21.peg or 1217640.3.1560_21.peg or 1217640.3.1561_21.peg or 1217640.3.2226_21.peg or 1217640.3.2242_21.peg or 1217640.3.3026_20.peg or 1217640.3.3433_21.peg or 1217640.3.3549_16.peg or 1217640.3.44_21.peg or 1217640.3.928_21.peg

4. 4-Hydroxyphenylpyruvate:Oxygen Oxidoreductase, EC 1.13.11.27
   3-(4-hydroxyphenyl)pyruvate + O2 -> Carbon dioxide + homogentisate  (cytosol)
   Genes: F962_RS05730

5. indolepyruvate ferredoxin oxidoreductase (hydroxyphenylpyvurate), EC 1.2.7.8
   3-(4-hydroxyphenyl)pyruvate + Coenzyme A + Oxidized ferredoxin + proton <-> Carbon dioxide + Reduced ferredoxin + 4-Hydroxyphenylacetyl-CoA  (cytosol)

6. phenylacetate-CoA ligase (hydroxyphenylacetate), EC 6.2.1.-
   4-hydroxyphenylacetate + ATP + Coenzyme A <-> AMP + 4-Hydroxyphenylacetyl-CoA + Diphosphate  (cytosol)

7. prephenate dehydrogenase, EC 1.3.1.12
   Nicotinamide adenine dinucleotide + Prephenate -> 3-(4-hydroxyphenyl)pyruvate + Carbon dioxide + Nicotinamide adenine dinucleotide - reduced  (cytosol)
   Genes: 1217640.3.1270_23.peg

8. PrephenateNADP+ oxidoreductase(decarboxylating), EC 1.3.1.13
   Nicotinamide adenine dinucleotide phosphate + Prephenate -> 3-(4-hydroxyphenyl)pyruvate + Carbon dioxide + Nicotinamide adenine dinucleotide phosphate - reduced  (cytosol)
   Genes: F962_RS11695

9. Tyramine:Oxygen Oxidoreductase (Deaminating) (Flavin-Containing) (Cytosol), EC 1.4.3.21, 1.4.3.4, 1.4.9.2, 1.4.99.4
   Water + O2 + Tyramine -> (4-hydroxyphenyl)acetaldehyde + Hydrogen peroxide + Ammonium  (cytosol)
   Genes: F962_RS13815

Subsystem: Tyrosine metabolism